2702.483 (emmamglass/bacterialvaginosis_interactions): Amino sugar and nucleotide sugar metabolism
Organism: Gardnerella vaginalis
12 reactions and 11 genes.
The model file names no subsystems; reactions are grouped by the subsystem or pathway that their identifiers have in BiGG, VMH, KEGG or MetaCyc, so a group may be only a fragment of its pathway.
Gene identifiers with a prefix, such as pmai:CF386_11325, appear to be sequence matches in KEGG and can belong to other species.

reaction | equation | compartment | EC | gene rule | PMID
Udp-4-Deoxy-4-Formamido-L-Arabinose:Undecaprenyl-Phosphate 4-Deoxy-4-Formamido-L-Arabinosyltransferase | Undecaprenylphosphate + UDP-L-Ara4FN + H+ <=> Undecaprenyl phosphate alpha-L-Ara4FN + UDP | cytosol | 2.4.2.-, 2.7.8.30 | pmai:CF386_11325 | -
UDP-N-acetylmuramate:NADP+ oxidoreductase | NADP + UDP-MurNAc <=> NADPH + H+ + UDP-N-acetylglucosamine enolpyruvate | cytosol | 1.1.1.158, 1.3.1.98 | gvg:HMPREF0421_21297 | -
UDP-N-acetylmuramate:NADP+ oxidoreductase | UDP-MurNAc + NAD <=> NADH + H+ + UDP-N-acetylglucosamine enolpyruvate | cytosol | 1.1.1.158, 1.3.1.98 | gvg:HMPREF0421_21297 | -
N-Acetyl-D-glucosamine 6-phosphate 2-epimerase | N-Acetyl-D-glucosamine 6-phosphate <=> N-Acetylmannosamine 6-phosphate | cytosol | 5.1.3.9 | gvg:HMPREF0421_20175 | -
chitobiose N-acetylglucosaminohydrolase | Chitobiose + H2O <=> 2 N-Acetyl-beta-D-glucosamine | cytosol | 3.2.1.52 | gdj:Gdia_1396 or acel:acsn021_26320 | -
N-Acetyl-D-glucosamine-6-phosphate amidohydrolase | H2O + N-Acetyl-D-glucosamine 6-phosphate <=> Acetate + D-Glucosamine phosphate | cytosol | 3.5.1.25 | gvh:HMPREF9231_0061 | -
D-Glucosamine-6-Phosphate Aminohydrolase (Ketol Isomerizing) | H2O + D-Glucosamine phosphate <=> NH3 + 6-O-phosphonato-beta-D-fructofuranose | cytosol | 3.5.99.6 | gvh:HMPREF9231_0060 | -
Phosphoglucosamine Mutase | D-Glucosamine phosphate <=> D-Glucosamine1-phosphate | cytosol | 5.4.2.10 | gvg:HMPREF0421_20430 | -
Glucosamine-1-Phosphate N-Acetyltransferase | Acetyl-CoA + D-Glucosamine1-phosphate => CoA + H+ + N-Acetyl-D-glucosamine1-phosphate | cytosol | 2.3.1.157 | gvh:HMPREF9231_0599 | -
Udp-N-Acetylglucosamine Diphosphorylase | N-Acetyl-D-glucosamine1-phosphate + UTP <=> PPi + UDP-N-acetylglucosamine | cytosol | 2.7.7.23 | gvh:HMPREF9231_0599 | -
Phosphoenolpyruvate:Udp-N-Acetyl-D-Glucosamine 1-Carboxyvinyl-Transferase | UDP-N-acetylglucosamine + Phosphoenolpyruvate => UDP-N-acetylglucosamine enolpyruvate + Phosphate | cytosol | 2.5.1.7 | gvh:HMPREF9231_1225 or bcv:Bcav_3260 | -
UDP-N-acetyl-D-glucosamine 2-epimerase | UDP-N-acetylglucosamine <=> UDP-N-acetyl-D-mannosamine | cytosol | 5.1.3.14 | - | -

Genes: pmai:CF386_11325, gvh:HMPREF9231_1225, bcv:Bcav_3260, gvg:HMPREF0421_21297, gvh:HMPREF9231_0060, gvg:HMPREF0421_20175, gvg:HMPREF0421_20430, gdj:Gdia_1396, acel:acsn021_26320, gvh:HMPREF9231_0599, gvh:HMPREF9231_0061